One subsystem of DL (cumbof/muODE), a genome-scale metabolic model of an organism or community that the file does not name: 3 reactions and 5 genes.

1. ATP:acetate phosphotransferase, EC 2.7.2.1
   ATP + Acetate <=> ADP + Acetylphosphate  (cytosol)
   Genes: CP102280_1_1264
   KEGG R00315; MetaNetX MNXR95269

2. ATP:propanoate phosphotransferase, EC 2.7.2.15, 2.7.2.1
   ATP + Propionate <=> ADP + Propionyl phosphate  (cytosol)
   Genes: CP102280_1_1264
   KEGG R01353; MetaNetX MNXR106946

3. acetyl-phosphate ammonia:thioredoxin disulfide oxidoreductase(glycine-forming), EC 1.21.4.2
   Phosphate + H+ + Glycine + trdrd => H2O + NH3 + Acetylphosphate + trdox  (cytosol)
   Genes: (CP102280_1_683 or CP102280_1_684) and (CP102280_1_690 or CP102280_1_691)
   KEGG R07226; MetaNetX MNXR110913

Genes: CP102280_1_1264, CP102280_1_683, CP102280_1_684, CP102280_1_690, CP102280_1_691

Subsystem: glycine degradation (Stickland reaction)